phaeogem Ectocarpus sp2 MALE: L-phenylalanine biosynthesis I
Organism: Ectocarpus
3 reactions and 7 genes.

1. Chorismate pyruvatemutase
   chorismate <=> prephenate  (cytosol)
   Genes: Ecto_sp2_M_contig3694_9397_1

2. Prephenate hydro-lyase (decarboxylating)
   H+ + prephenate <=> 3-phenyl-2-oxopropanoate + H2O + CO2  (cytosol)
   Genes: (Ecto_sp2_M_contig4683_10919_1) or (Ecto_sp2_M_contig390_9760_1)

3. L-Phenylalanine:2-oxoglutarate aminotransferase
   L-phenylalanine + 2-oxoglutarate <=> 3-phenyl-2-oxopropanoate + L-glutamate  (cytosol)
   Genes: (Ecto_sp2_M_contig253_7042_1) or (Ecto_sp2_M_contig1428_2985_1) or (Ecto_sp2_M_contig131_2240_1) or (Ecto_sp2_M_contig869_15672_1)